4-oxopentanoate degradation in an organism or community that the file does not name
Subsystem of filtered-Reactions.tbl (DriesClose/Validation-PaRMMoSaHN), a genome-scale metabolic model of an organism or community that the file does not name. It holds 28 reactions and 3 genes.

1. Succinyl-CoA:acetyl-CoA C-acyltransferase (rxn00598_c0), EC 2.3.1.9, 2.3.1.16
   CoA + 3-Oxoadipyl-CoA => Acetyl-CoA + Succinyl-CoA  (cytosol)
   Genes: MAHDIM_08525 or MAHDIM_10125

2. acetyl-CoA:propanoyl-CoA 2-C-acetyltransferase (rxn00676_c0), EC 2.3.1.9, 2.3.1.16
   Acetyl-CoA + Propionyl-CoA <=> CoA + 2-Methylacetoacetyl-CoA  (cytosol)
   Genes: MAHDIM_08525 or MAHDIM_10125

3. butanoyl-CoA:acetyl-CoA C-butanoyltransferase (rxn00874_c0), EC 2.3.1.9, 2.3.1.16
   Acetyl-CoA + Butyryl-CoA <=> CoA + 3-Oxohexanoyl-CoA  (cytosol)
   Genes: MAHDIM_08525 or MAHDIM_10125

4. (3R)-3-Hydroxyacyl-CoA:NADP+ oxidoreductase (rxn12770_c0), EC 1.1.1.36
   H+ + NADPH + 3-Oxohexanoyl-CoA <=> NADP + (R)-Hydroxyhexanoyl-CoA  (cytosol)
   Genes: MAHDIM_04620

5. Octanoyl-CoA:acetyl-CoA C-acyltransferase (rxn02680_c0), EC 2.3.1.9, 2.3.1.16
   Acetyl-CoA + Octanoyl-CoA <=> CoA + 3-Oxodecanoyl-CoA  (cytosol)
   Genes: MAHDIM_08525 or MAHDIM_10125

6. (3R)-3-Hydroxyacyl-CoA:NADP+ oxidoreductase (rxn12767_c0), EC 1.1.1.36
   H+ + NADPH + 3-Oxodecanoyl-CoA <=> NADP + (R)-Hydroxydecanoyl-CoA  (cytosol)
   Genes: MAHDIM_04620

7. myristoyl-CoA:acetylCoA C-myristoyltransferase (rxn02804_c0), EC 2.3.1.9, 2.3.1.16
   Acetyl-CoA + Myristoyl-CoA <=> CoA + 3-Oxopalmitoyl-CoA  (cytosol)
   Genes: MAHDIM_08525 or MAHDIM_10125

8. Decanoyl-CoA:acetyl-CoA C-acyltransferase (rxn03243_c0), EC 2.3.1.9, 2.3.1.16
   Acetyl-CoA + Decanoyl-CoA <=> CoA + 3-Oxododecanoyl-CoA  (cytosol)
   Genes: MAHDIM_08525 or MAHDIM_10125

9. (R)-Hydroxyacyl-CoA:NADP oxidoreductase (rxn12768_c0), EC 1.1.1.36
   H+ + NADPH + 3-Oxododecanoyl-CoA <=> NADP + (R)-3-Hydroxydodecanoyl-CoA  (cytosol)
   Genes: MAHDIM_04620

10. Hexanoyl-CoA:acetyl-CoA C-acyltransferase (rxn03248_c0), EC 2.3.1.9, 2.3.1.16
   Acetyl-CoA + Hexanoyl-CoA <=> CoA + 3-Oxooctanoyl-CoA  (cytosol)
   Genes: MAHDIM_08525 or MAHDIM_10125

11. (3R)-3-Hydroxyacyl-CoA:NADP+ oxidoreductase (rxn12771_c0), EC 1.1.1.36
   H+ + NADPH + 3-Oxooctanoyl-CoA <=> NADP + (R)-Hydroxyoctanoyl-CoA  (cytosol)
   Genes: MAHDIM_04620

12. rxn03796 (rxn03796_c0), EC 2.3.1.9, 2.3.1.16
   CoA + Benzoyl acetyl-CoA <=> H+ + Acetyl-CoA + Benzoyl-CoA  (cytosol)
   Genes: MAHDIM_08525 or MAHDIM_10125

13. Acyl-CoA:acetyl-CoA C-acyltransferase (rxn05831_c0), EC 2.3.1.9, 2.3.1.16
   Acetyl-CoA + Acyl-CoA <=> CoA + 3-Oxoacyl-CoA  (cytosol)
   Genes: MAHDIM_08525 or MAHDIM_10125

14. (3R)-3-Hydroxyacyl-CoA:NADP+ oxidoreductase (rxn06038_c0), EC 1.1.1.36
   NADP + (R)-3-Hydroxyacyl-CoA <=> H+ + NADPH + 3-Oxoacyl-CoA  (cytosol)
   Genes: MAHDIM_04620

15. Lauroyl-CoA:acetyl-CoA C-acyltransferase (rxn06510_c0), EC 2.3.1.9, 2.3.1.16
   Acetyl-CoA + Lauroyl-CoA <=> CoA + 3-Oxotetradecanoyl-CoA  (cytosol)
   Genes: MAHDIM_08525 or MAHDIM_10125

16. (3R)-3-Hydroxyacyl-CoA:NADP+ oxidoreductase (rxn12769_c0), EC 1.1.1.36
   H+ + NADPH + 3-Oxotetradecanoyl-CoA <=> NADP + (R)-3-hydroxytetradecanoyl-coa  (cytosol)
   Genes: MAHDIM_04620

17. rxn07681 (rxn07681_c0), EC 2.3.1.9, 2.3.1.16
   Acetyl-CoA + OPC6-CoA <=> CoA + 3-Oxo-OPC8-CoA  (cytosol)
   Genes: MAHDIM_08525 or MAHDIM_10125

18. rxn07685 (rxn07685_c0), EC 2.3.1.9, 2.3.1.16
   Acetyl-CoA + OPC4-CoA <=> CoA + 3-Oxo-OPC6-CoA  (cytosol)
   Genes: MAHDIM_08525 or MAHDIM_10125

19. rxn07689 (rxn07689_c0), EC 2.3.1.9, 2.3.1.16
   Acetyl-CoA + (+)-7-Isojasmonic acid CoA <=> CoA + 3-Oxo-OPC4-CoA  (cytosol)
   Genes: MAHDIM_08525 or MAHDIM_10125

20. rxn07727 (rxn07727_c0), EC 2.3.1.9, 2.3.1.16
   Acetyl-CoA + (4Z,7Z,10Z,13Z,16Z,19Z)-Docosahexaenoyl-CoA <=> CoA + (6Z,9Z,12Z,15Z,18Z,21Z)-3-Oxotetracosahexa-6,9,12,15,18,21-enoyl-CoA  (cytosol)
   Genes: MAHDIM_08525 or MAHDIM_10125

21. rxn07743 (rxn07743_c0), EC 2.3.1.9, 2.3.1.16
   Acetyl-CoA + (4Z,7Z,10Z,13Z,16Z)-Docosapentaenoyl-CoA <=> CoA + (6Z,9Z,12Z,15Z,18Z)-3-Oxotetracosapenta-6,9,12,15,18-enoyl-CoA  (cytosol)
   Genes: MAHDIM_08525 or MAHDIM_10125

22. 7-methyl-3-oxo-6-octenoyl-CoA:acetyl-CoA C-acyltransferase (rxn07880_c0), EC 2.3.1.9, 2.3.1.16
   CoA + 7-Methyl-3-oxo-6-octenoyl-CoA <=> Acetyl-CoA + 5-Methylhex-4-enoyl-CoA  (cytosol)
   Genes: MAHDIM_08525 or MAHDIM_10125

23. 3-methylcrotonyl-CoA:acetyl-CoA C-acyltransferase (rxn07884_c0), EC 2.3.1.9, 2.3.1.16
   CoA + 5-Methyl-3-oxo-4-hexenoyl-CoA <=> H+ + Acetyl-CoA + Dimethylacryloyl-CoA  (cytosol)
   Genes: MAHDIM_08525 or MAHDIM_10125

24. acetyl-CoA C-acyltransferase, putative / 3-ketoacyl-CoA thiolase, putative (rxn03288_c0), EC 2.3.1.9, 2.3.1.16
   CoA + 3alpha,7alpha-Dihydroxy-5beta-24-oxocholestanoyl-CoA => Propionyl-CoA + Chenodeoxyglycocholoyl-CoA  (cytosol)
   Genes: MAHDIM_08525 or MAHDIM_10125

25. 3-ketoacyl-CoA thiolase (rxn08767_c0), EC 2.3.1.9, 2.3.1.16
   CoA + 3-Oxostearoyl-CoA => H+ + Acetyl-CoA + Palmitoyl-CoA  (cytosol)
   Genes: MAHDIM_08525 or MAHDIM_10125

26. 3_Hydroxybutyryl_CoA_reductase (rxn11381_c0), EC 1.1.1.36
   NAD + M_3_Hydroxybutyryl_CoA <=> 2 H+ + NADH + Acetoacetyl-CoA  (cytosol)
   Genes: MAHDIM_04620

27. (R)-3-Hydroxybutanoyl-CoA:NADP+ oxidoreductase (rxn01453_c0), EC 1.1.1.36
   H+ + NADPH + Acetoacetyl-CoA => NADP + (R)-3-Hydroxybutanoyl-CoA  (cytosol)
   Genes: MAHDIM_04620

28. (S)-3-Hydroxybutanoyl-CoA:NADP+ oxidoreductase (rxn03861_c0), EC 1.1.1.36
   2 H+ + NADPH + Acetoacetyl-CoA => NADP + 3-Hydroxybutanoyl-CoA  (cytosol)
   Genes: MAHDIM_04620

Genes: MAHDIM_08525, MAHDIM_10125, MAHDIM_04620